Folate biosynthesis in an organism or community that the file does not name
Subsystem of HeriocheirGB1 (maureencarey/paradigm), a genome-scale metabolic model of an organism or community that the file does not name. It holds 3 reactions and 1 gene.
The model file names no subsystems; reactions are grouped by the subsystem or pathway that their identifiers have in BiGG, VMH, KEGG or MetaCyc, so a group may be only a fragment of its pathway.

reaction | equation | compartment | EC | gene rule | PMID
Dihydrofolate:NAD+ oxidoreductase | Folate + H+ + NADH → 7,8-Dihydrofolate + NAD+ | cytosol | 1.5.1.3 | HERIO_2432-t39_1-p1 | -
5,6,7,8-Tetrahydrofolate:NAD+ oxidoreductase | Folate + 2 H+ + 2 NADH → 2 NAD+ + 5,6,7,8-Tetrahydrofolate | cytosol | 1.5.1.3 | HERIO_2432-t39_1-p1 | -
5,6,7,8-Tetrahydrofolate:NADP+ oxidoreductase | Folate + 2 H+ + 2 NADPH → 2 NADP+ + 5,6,7,8-Tetrahydrofolate | cytosol | 1.5.1.3 | HERIO_2432-t39_1-p1 | -